AGORA2 Escherichia coli H489: Pyruvate metabolism
Organism: Escherichia coli H489
34 reactions and 70 genes.

1. S-(2-Hydroxyacyl)glutathione hydrolase (2HAGH)
   H2O + S-(2-Hydroxyacyl)glutathione <=> 2-Hydroxy carboxylate + Reduced glutathione  (cytosol)
   Genes: WP_000286520.1

2. Lactoylglutathione Lyase (LGTHL), EC 4.4.1.5
   Reduced glutathione + methylglyoxal => (R)-S-lactoylglutathionate(1-)  (cytosol)
   Genes: WP_001237796.1 or ERGG_RS15900
   Rhea 19072; KEGG R02530; MetaNetX MNXR100355

3. Hydroxyacylglutathione Hydrolase (GLYOX), EC 3.1.2.6
   H2O + (R)-S-lactoylglutathionate(1-) => Reduced glutathione + H+ + D-lactate  (cytosol)
   Genes: (ERGG_RS22545 or WP_001052717.1) or WP_000286520.1
   Rhea 25248; KEGG R01736; MetaNetX MNXR100353

4. D-Lactate dehydrogenase irreversible (D_LACD), EC 1.1.2.4, 1.1.2.5
   2 Ferricytochrome c + D-lactate => 2 Ferrocytochrome C + 2 H+ + Pyruvate  (cytosol)
   Genes: ERGG_RS16995 or ERGG_RS13385
   MetaNetX MNXR68632

5. 2-aceto-2-hydroxybutanoate synthase (ACHBS), EC 2.2.1.6
   2-Oxobutanoate + H+ + Pyruvate => (S)-2-Aceto-2-hydroxybutanoate + CO2  (cytosol)
   Genes: WP_000751614.1
   MetaNetX MNXR76182

6. 4-hydroxy-2-oxohexanoate pyruvate-lyase (propanal-forming) (HOHPL)
   Propanal + Pyruvate <=> 4-Hydroxy-2-oxohexanoate  (cytosol)
   Genes: ERGG_RS22050 or WP_001013494.1

7. D-Lactate Dehydrogenase (LDH_D), EC 1.1.1.28
   D-lactate + NAD+ <=> H+ + NADH + Pyruvate  (cytosol)
   Genes: (ERGG_RS16995 or ERGG_RS13385) or (ERGG_RS13385 or ERGG_RS16995)
   Rhea 16372; KEGG R00704; MetaNetX MNXR101037

8. pyruvate formate lyase (PFL), EC 2.3.1.54
   CoA + Pyruvate => Acetyl-CoA + Formate  (cytosol)
   Genes: (ERGG_RS02535 or ERGG_RS19815 or ERGG_RS10520) or (ERGG_RS02540 or ERGG_RS19405 or ERGG_RS19810)
   MetaNetX MNXR4175

9. acetaldehyde dehydrogenase (acetylating) (ACALD), EC 1.2.1.10
   Acetaldehyde + CoA + NAD+ <=> Acetyl-CoA + H+ + NADH  (cytosol)
   Genes: ERGG_RS11925 or ERGG_RS17870 or WP_000044314.1
   MetaNetX MNXR353

10. Acetyl-CoA:carbon-dioxide ligase (ADP-forming) (ACCOACL), EC 6.4.1.2
   Acetyl-CoA + Carboxybiotin-carboxyl-carrier protein => Holocarboxylase (biotin covalent bound to Lys residue of apoC) + Malonyl-CoA  (cytosol)
   Genes: ERGG_RS12485 and ERGG_RS05230
   MetaNetX MNXR48676

11. Pyruvate-flavodoxin oxidoreductase (EC 1.2.7.-) (POR4), EC 1.2.7.1
   Acetyl-CoA + CO2 + Reduced ferredoxin <=> CoA + Oxidized ferredoxin + H+ + Pyruvate  (cytosol)
   Genes: ERGG_RS17010
   MetaNetX MNXR84837

12. pyruvate oxidase (POX), EC 1.2.2.2
   H2O + Pyruvate + Ubiquinone-8 => Acetate + CO2 + Ubiquinol-8  (cytosol)
   Genes: ERGG_RS19565
   MetaNetX MNXR55841

13. acetate kinase (ACKr), EC 2.7.2.1
   Acetate + ATP <=> Acetyl phosphate + ADP  (cytosol)
   Genes: (ERGG_RS12600 or WP_000095707.1 or ERGG_RS10525) or (ERGG_RS10525 or WP_001295545.1)
   MetaNetX MNXR390

14. acylphosphatase (2) (ACYP_2), EC 3.6.1.7
   Acetyl phosphate + H2O => Acetate + H+ + phosphate  (cytosol)
   Genes: ERGG_RS19075
   MetaNetX MNXR461

15. Pyrophosphate:acetate phosphotransferase (PPIACPT)
   Acetate + Diphosphate => Acetyl phosphate + phosphate  (cytosol)
   Genes: WP_000855388.1 or WP_000661668.1 or WP_000240546.1 or ERGG_RS01080 or ERGG_RS21230 or ERGG_RS22185
   MetaNetX MNXR8294

16. phosphotransacetylase (PTAr), EC 2.3.1.8
   Acetyl-CoA + phosphate <=> Acetyl phosphate + CoA  (cytosol)
   Genes: ERGG_RS12595 or WP_000086722.1
   MetaNetX MNXR4502

17. Formate-hydrogen lyase (FHL), EC 1.2.1.2, 1.12.1.2
   Formate + H+ => CO2 + Hydrogen  (cytosol)
   MetaNetX MNXR68996

18. D-lactate dehydrogenase (LDH_D2), EC 1.1.2.4
   D-lactate + Ubiquinone-8 => Pyruvate + Ubiquinol-8  (cytosol)
   Genes: ERGG_RS16995 or ERGG_RS13385
   MetaNetX MNXR69308

19. L-Citramalyl-CoA hydro-lyase (3SCITMCOAHL)
   (3S)-citramalyl-CoA(5-) <=> H2O + itaconyl-CoA(5-)  (cytosol)
   Genes: ERGG_RS04570

20. aldehyde dehydrogenase (aminoacetaldehyde, nad[c]) (AACGLYDH), EC 1.2.1.3
   Aminoacetaldehyde + H2O + NAD+ <=> Glycine + 2 H+ + NADH  (cytosol)
   Genes: WP_000138606.1 or WP_000115936.1 or WP_001075690.1 or WP_000153502.1 or WP_071777032.1 or WP_001300944.1
   MetaNetX MNXR27865

21. (R)-Acetoin racemase (ACTNR)
   (R)-Acetoin <=> (S)-Acetoin  (cytosol)
   Genes: ERGG_RS03780 or WP_000816280.1

22. 2-Oxogluterate synthase (AKGS), EC 1.2.4.2, 1.8.1.4, 2.3.1.61
   CO2 + NADH + Succinyl-CoA => 2-Oxoglutarate + CoA + NAD+  (cytosol)
   Genes: ERGG_RS20290 or ERGG_RS20285
   MetaNetX MNXR595

23. alcohol dehydrogenase (glycerol) (ALCD19), EC 1.1.1.1
   D-Glyceraldehyde + H+ + NADH <=> Glycerol + NAD+  (cytosol)
   Genes: ERGG_RS02640 or WP_000061766.1 or WP_032160740.1 or ERGG_RS06680 or ERGG_RS22175 or WP_000645220.1 or ERGG_RS17870
   MetaNetX MNXR68334

24. Lactaldehyde Dehydrogenase (LCADi), EC 1.2.1.22
   H2O + (S)-lactaldehyde + NAD+ => 2 H+ + L-lactate + NADH  (cytosol)
   Genes: ERGG_RS02645 or ERGG_RS16915
   Rhea 14280; KEGG R01446; MetaNetX MNXR101018

25. S lactate acetaldehyde lyase formate forming (LACL)
   L-lactate => Acetaldehyde + Formate  (cytosol)
   Genes: ERGG_RS06205

26. L-Lactate dehydrogenase, irreversible (L_LACD)
   2 Ferricytochrome c + L-lactate => 2 Ferrocytochrome C + 2 H+ + Pyruvate  (cytosol)
   Genes: ERGG_RS05075

27. L-Lactate dehydrogenase (ubiquinone) (L_LACD2), EC 1.1.2.3
   L-lactate + Ubiquinone-8 => Pyruvate + Ubiquinol-8  (cytosol)
   Genes: ERGG_RS05075
   MetaNetX MNXR55668

28. L-Lactate dehydrogenase (menaquinone) (L_LACD3), EC 1.1.2.3
   L-lactate + Menaquinone 8 => Menaquinol 8 + Pyruvate  (cytosol)
   Genes: ERGG_RS05075
   MetaNetX MNXR69304

29. Lactaldehyde reductase (glycolaldehyde) (LCAR2)
   glycolaldehyde + H+ + NADH <=> 1,2-Ethanediol + NAD+  (cytosol)
   Genes: WP_000013582.1 or ERGG_RS08840
   MetaNetX MNXR14888

30. Malic Enzyme (NADP) (ME2), EC 1.1.1.40
   L-malate + NADP+ => CO2 + NADPH + Pyruvate  (cytosol)
   Genes: ERGG_RS11885 or WP_000342644.1
   Rhea 18256; KEGG R00216; MetaNetX MNXR101443

31. Dihydroxyacetone phosphotransferase (DHAPT), EC 2.7.1.121
   glycerone + Phosphoenolpyruvate => Dihydroxyacetone phosphate + Pyruvate  (cytosol)
   Genes: ERGG_RS18090 or ERGG_RS18090 or ERGG_RS18090 or ERGG_RS18085 or ERGG_RS18090 or ERGG_RS18080
   MetaNetX MNXR1539

32. Methylglyoxal Synthase (MGSA), EC 4.2.3.3
   Dihydroxyacetone phosphate => methylglyoxal + phosphate  (cytosol)
   Genes: WP_000424181.1 or ERGG_RS19100
   Rhea 17940; KEGG R01016; MetaNetX MNXR101551

33. phosphoenolpyruvate carboxylase (PPC), EC 4.1.1.31
   CO2 + H2O + Phosphoenolpyruvate => H+ + Oxaloacetate + phosphate  (cytosol)
   Genes: WP_001005579.1 or ERGG_RS02560

34. Pyrophosphate:oxaloacetate carboxy-lyase (transphosphorylating) (PPIOAACL)
   Oxaloacetate + Diphosphate => CO2 + Phosphoenolpyruvate + phosphate  (cytosol)
   Genes: ERGG_RS09400 or WP_000122080.1
   MetaNetX MNXR6073